AGORA2 Escherichia coli DEC15B: genome-scale metabolic model of Escherichia coli DEC15B (version 2.01)
AGORA2 reconstructs the metabolism of human-associated microbes: drafts from KBase/ModelSEED refined with the DEMETER pipeline (Heinken et al. 2023, PMID 36658342).

The model has 3606 reactions, 3126 metabolites and 1400 genes. Metabolites by compartment: cytosol 2006, extracellular space 560, periplasm 560.

Subsystems (reactions, genes):
- Transport, periplasmatic: 1151, 0
- Exchange/demand reaction: 580, 113
- Glycerophospholipid metabolism: 204, 73
- Drug metabolism: 183, 3
- Fatty acid synthesis: 133, 15
- Nucleotide interconversion: 85, 72
- Arginine and proline metabolism: 44, 65
- Cell wall biosynthesis: 39, 37
- Reactions with no subsystem: 39, 18
- Glycolysis/gluconeogenesis: 37, 68
- Pyruvate metabolism: 36, 73
- Phenylalanine metabolism: 34, 41
- Xenobiotics metabolism: 34, 39
- Valine, leucine, and isoleucine metabolism: 32, 39
- Pentose and glucuronate interconversions: 32, 48
- Fructose and mannose metabolism: 31, 55
- Lipopolysaccharide biosynthesis: 31, 31
- Pentose phosphate pathway: 30, 42
- Methionine and cysteine metabolism: 29, 42
- Folate metabolism: 29, 34
- Ubiquinone and other terpenoid-quinone biosynthesis: 28, 17
- Citric acid cycle: 26, 41
- Starch and sucrose metabolism: 25, 33
- Flavonoid, isoflavonoid, and polyphenol metabolism: 23, 21
- Pyrimidine synthesis: 23, 22
- Glycine, serine, alanine, and threonine metabolism: 22, 37
- Lysine metabolism: 21, 24
- Fatty acid oxidation: 21, 20
- Vitamin B12 metabolism: 21, 14
- Glyoxylate and dicarboxylate metabolism: 20, 42
- Terpenoid backbone biosynthesis: 20, 16
- Tyrosine metabolism: 19, 32
- Biotin metabolism: 19, 12
- NAD metabolism: 19, 25
- Tryptophan metabolism: 18, 26
- Peptide metabolism: 18, 10
- Propanoate metabolism: 17, 34
- Purine catabolism: 17, 22
- Miscellaneous: 17, 30
- Aminosugar metabolism: 17, 29
- Galactose metabolism: 17, 23
- Pyrimidine catabolism: 16, 16
- Histidine metabolism: 16, 19
- Vitamin B6 metabolism: 15, 19
- Vitamin B2 metabolism: 15, 17
- Thiamine metabolism: 15, 22
- CoA synthesis: 13, 11
- Glutamate metabolism: 13, 21
- Sulfur metabolism: 13, 21
- Purine synthesis: 13, 14
- Inositol phosphate metabolism: 13, 11
- Glutathione metabolism: 12, 24
- Alanine and aspartate metabolism: 12, 19
- Sphingolipid metabolism: 10, 6
- Butanoate metabolism: 9, 8
- Urea cycle: 9, 20
- Heme synthesis: 9, 11
- Ascorbate and aldarate metabolism: 8, 11
- Beta-alanine metabolism: 8, 20
- Nitrogen metabolism: 7, 7
- Aminobenzoate degradation: 6, 9
- Bile acid metabolism: 6, 2
- Plant polysaccharide degradation: 6, 8
- Nucleotide sugar metabolism: 6, 11
- N-glycan degradation: 6, 6
- Others: 6, 9
- Vitamin A metabolism: 6, 11
- Methane metabolism: 5, 6
- O-glycan degradation: 5, 3
- Unassigned: 5, 9
- Nucleotide salvage pathway: 4, 6
- Phenylpropanoid biosynthesis: 4, 2
- Cholesterol metabolism: 4, 4
- Squalene and cholesterol synthesis: 4, 9
- Geraniol degradation: 4, 9
- Fluorobenzoate degradation: 3, 1
- Benzoate degradation: 3, 2
- Tetrahydrobiopterin metabolism: 3, 2
- Fatty acid biosynthesis: 3, 2
- ROS detoxification: 3, 9
- Zeatin biosynthesis: 2, 2
- Toluene degradation: 2, 3
- Atrazine degradation: 2, 2
- Oxidative phosphorylation: 2, 3
- Steroid metabolism: 2, 4
- Biosynthesis of siderophore group nonribosomal peptides: 2, 2
- Polyketide sugar unit biosynthesis: 2, 1
- Primary amine metabolism: 2, 2
- Diterpenoid biosynthesis: 2, 1
- tRNA Charging: 2, 3
- Bile acid synthesis: 2, 9
- Taurine and hypotaurine metabolism: 2, 7
- Histone phosphorylation: 2, 5
- Limonene and pinene degradation: 2, 3
- Naphthalene degradation: 2, 2
- CoA catabolism: 2, 3
- Carbon fixation pathways in prokaryotes: 1, 4
- Glycine, serine and threonine metabolism: 1, 1
- Transport, extracellular: 1, 0
- C5-branched dibasic acid metabolism: 1, 2
- Nicotine degradation: 1, 1
- Heparan sulfate degradation: 1, 1
- Glycosphingolipid metabolism: 1, 1
- Arachidonic acid metabolism: 1, 2
- D-Arginine and D-ornithine metabolism: 1, 2
- Cyanoamino acid metabolism: 1, 4
- Lipoate metabolism: 1, 2
- Phosphatidylinositol phosphate metabolism: 1, 1
- Carbon fixation in photosynthetic organisms: 1, 1
- Isoquinoline alkaloid biosynthesis: 1, 1
- Selenoamino acid metabolism: 1, 3